Cardiolipin Biosynthesis CL(14:0/18:1(9Z)/14:0/18:1(11Z)) (SMP0008430, PW009288)

Organism: Saccharomyces cerevisiae
Category: Metabolite Pathway / Metabolic

Summary:
The biosynthesis of cardiolipin (CL) begins in the endoplasmic reticulum. Glycerone phosphate interacts with an NADPH resulting in the release of NADP and glycerol 3-phosphate. Glycerol 3-phosphate reacts with glycerol-3-phosphate O-acyltransferase resulting in the release of 1-acyl-sn-glycerol 3-phosphate (lysophosphatidic acid or LysoPA). The resulting compound reacts with an acyl-CoA via lysophosphatidate acyltransferase, resulting in the release of a phosphatidic acid (PA or 1,2-diacyl-sn-glycerol 3-phosphate). Phosphatidic acid is transported to the mitochondrial outer membrane. Once in, it gets transported into the mitochondrial inner membrane. The phosphatidic acid reacts with cytidine triphosphate through a phosphatidate cytidyltransferase resulting in the release of a CDP-diacylglycerol (CDP-DG). The resulting compound reacts with a glycerol 3-phosphate through a CDP-diacylglycerol-glycerol-3-phosphate 3-phosphatidyltransferase resulting in the release of cytidine monophosphate and phosphatidylglycerophosphate (PGP). PGP reacts with phosphatidylglycerophosphatase GEP4 resulting in the release of phosphatidylglycerol (PG). PG reacts with a CDP-DG through a cardiolipin synthase resulting in the release of CL and cytidine monophosphate. Cardiolipin remodelling begins with the removal of an acyl chain to form 1-monolysocardiolipin (1-MLCL) via the lipase Cld1p. This is followed by the enzyme Taz1p transferring an acyl chain from a phospholipid (e.g. phosphatidylcholine) to reform cardiolipin.

Reactions and transport:
1. Hydrogen Ion + Glycerone phosphate + NADPH => NADP + Glycerol 3-phosphate
2. (2E)-Hexadecenoyl-CoA + Glycerol 3-phosphate => Coenzyme A + 1-palmitoylglycerol 3-phosphate; catalyst: Glycerol-3-phosphate O-acyltransferase (GPT2, SCT1)
3. Palmityl-CoA + 1-palmitoylglycerol 3-phosphate => Coenzyme A + PA(14:0/18:1(9Z)); catalyst: oleoyl-CoA: lysophosphatidate acyltransferase (LOA1, ALE1, TGL4, SLC1, TGL5)
4. Transport: PA(14:0/18:1(9Z)) [Mitochondrial Outer Membrane] => PA(14:0/18:1(9Z)) [Inner Membrane]; transporter: Ups1/Mdm35p heterodimer (UPS1, MDM35)
5. Transport: PA(14:0/18:1(9Z)) [Endoplasmic Reticulum] => PA(14:0/18:1(9Z)) [Mitochondrial Outer Membrane]; transporter: ERMES COMPLEX (MMM1, MDM12, MDM10, MDM34)
6. Cytidine triphosphate + Hydrogen Ion + PA(14:0/18:1(9Z)) => CDP-DG(14:0/18:1(9Z)) + Pyrophosphate; catalyst: Phosphatidate cytidylyltransferase (CDS1, TAM41); EC 2.7.7.41
7. CDP-DG(14:0/18:1(9Z)) + Glycerol 3-phosphate => Cytidine monophosphate + Hydrogen Ion + PGP(14:0/18:1(9Z)); catalyst: CDP-diacylglycerol--glycerol-3-phosphate 3-phosphatidyltransferase (PGS1); EC 2.7.8.5
8. Water + PGP(14:0/18:1(9Z)) => PG(14:0/18:1(9Z)) + Phosphate; catalyst: Phosphatidylglycerophosphatase GEP4, mitochondrial (GEP4); EC 3.1.3.27
9. PG(14:0/18:1(9Z)) + CDP-DG(14:0/18:1(11Z)) => Cytidine monophosphate + Hydrogen Ion + CL(14:0/18:1(9Z)/14:0/18:1(11Z)); catalyst: Cardiolipin synthase (CMP-forming) (CRD1); EC 2.7.8.41
10. CL(14:0/18:1(9Z)/14:0/18:1(11Z)) => CL(14:0/18:1(9Z)/14:0/18:1(11Z)) (the change is not specified)
11. CL(14:0/18:1(9Z)/14:0/18:1(11Z)) => 1-MLCL(0:0/16:0/16:0/16:0); catalyst: lipase Cldp1 (CENPK1137D_3078)
12. 1-MLCL(0:0/16:0/16:0/16:0) => 2-MLCL(16:0/16:0/16:0/0:0)
13. 2-MLCL(16:0/16:0/16:0/0:0) => 2-MLCL(16:0/16:0/16:0/0:0) (the change is not specified)
14. 2-MLCL(16:0/16:0/16:0/0:0) => CL(14:0/18:1(9Z)/14:0/18:1(11Z)); catalyst: transacylase Taz1p (CENPK1137D_1833)

Proteins:
Glycerol-3-phosphate O-acyltransferase 2 (GPT2, P36148); Glycerol-3-phosphate O-acyltransferase 1 (SCT1, P32784); acyl-CoA:lyso-phospholipid acyltransferase (ALE1, Q08548); Probable 1-acyl-sn-glycerol-3-phosphate acyltransferase (SLC1, P33333); Lipase 4 (TGL4, P36165); Lysophosphatidic acid:oleoyl-CoA acyltransferase 1 (LOA1, Q06508); Lipase 5 (TGL5, Q12043); CDP-diacylglycerol--glycerol-3-phosphate 3-phosphatidyltransferase (PGS1, P25578); Phosphatidate cytidylyltransferase, mitochondrial (TAM41, P53230); Phosphatidylglycerophosphatase GEP4, mitochondrial (GEP4, P38812); Protein UPS1, mitochondrial (UPS1, Q05776); Mitochondrial distribution and morphology protein 34 (MDM34, P53083); Phosphatidate cytidylyltransferase (CDS1, P38221); Mitochondrial distribution and morphology protein 35 (MDM35, O60200); Maintenance of mitochondrial morphology protein 1 (MMM1, P41800); Mitochondrial distribution and morphology protein 10 (MDM10, P18409); Mitochondrial distribution and morphology protein 12 (MDM12, Q92328); Cardiolipin synthase (CMP-forming) (CRD1, Q07560); lipase Cldp1 (CENPK1137D_3078, N1P9W4); transacylase Taz1p (CENPK1137D_1833, N1NWI7)

Metabolites:
(2E)-Hexadecenoyl-CoA; 1-MLCL(0:0/16:0/16:0/16:0); 1-palmitoylglycerol 3-phosphate; 2-MLCL(16:0/16:0/16:0/0:0); CDP-DG(14:0/18:1(11Z)); CDP-DG(14:0/18:1(9Z)); CL(14:0/18:1(9Z)/14:0/18:1(11Z)); Coenzyme A; Cytidine monophosphate; Cytidine triphosphate; Glycerol 3-phosphate; Glycerone phosphate; Hydrogen Ion; NADP; NADPH; PA(14:0/18:1(9Z)); PG(14:0/18:1(9Z)); PGP(14:0/18:1(9Z)); Palmityl-CoA; Phosphate; Pyrophosphate; Water

References:
PMID 8196651, PMID 7961476, PMID 15210723, PMID 7476212, PMID 8789261, PMID 9169874, PMID 11544256, PMID 8196765, PMID 24374639, PMID 7608137, PMID 1332308, PMID 8972579, PMID 8203164